A KEGG organism pathway
Organism: Zymomonas mobilis subsp. pomaceae ATCC 29192 (Prokaryotes > Bacteria > Alphaproteobacteria > Zymomonas)
Derived from the reference map by orthology, which does not show that the pathway is active here.

[Reaction sequence 1]
1. L-Glutamate => gamma-L-Glutamyl-L-cysteine. ATP + L-Glutamate + L-Cysteine <=> ADP + Orthophosphate + gamma-L-Glutamyl-L-cysteine (R00894, EC 6.3.2.2). Catalysed by glutamate---cysteine ligase: Zymop_1552.
2. gamma-L-Glutamyl-L-cysteine => Glutathione. ATP + gamma-L-Glutamyl-L-cysteine + Glycine <=> ADP + Orthophosphate + Glutathione (R00497, EC 6.3.2.3). Catalysed by glutathione synthase: Zymop_1207.

[Further reactions]
* NADPH + Glutathione disulfide => NADP+ + Glutathione. 2 Glutathione + NADP+ <=> Glutathione disulfide + NADPH + H+ (R00115, EC 1.8.1.7). Catalysed by glutathione reductase (NADPH): Zymop_0096.
* Glutathione => Cys-Gly + L-Glutamate. Glutathione + H2O <=> Cys-Gly + L-Glutamate (R00494, EC 3.4.19.13). Catalysed by gamma-glutamyltranspeptidase / glutathione hydrolase: Zymop_1677.
* Cys-Gly => Glycine + L-Cysteine. Cys-Gly + H2O <=> L-Cysteine + Glycine (R00899, EC 3.4.11.1, 3.4.11.2). Catalysed by leucyl aminopeptidase: Zymop_0030, Zymop_0456; aminopeptidase N: Zymop_0012.
* Glutathione + L-Amino acid => (5-L-Glutamyl)-L-amino acid + Cys-Gly. Glutathione + L-Amino acid <=> Cys-Gly + (5-L-Glutamyl)-L-amino acid (R01262, EC 2.3.2.2). Catalysed by gamma-glutamyltranspeptidase / glutathione hydrolase: Zymop_1677.
* RX + Glutathione => R-S-Glutathione. RX + Glutathione <=> Halide + R-S-Glutathione (R03522, EC 2.5.1.18). Catalysed by glutathione S-transferase: Zymop_0175, Zymop_0333, Zymop_1031.
* R-S-Glutathione => R-S-Cysteinylglycine + L-Glutamate. R-S-Glutathione + H2O <=> R-S-Cysteinylglycine + L-Glutamate (R03916, EC 2.3.2.2). Catalysed by gamma-glutamyltranspeptidase / glutathione hydrolase: Zymop_1677.
* R-S-Cysteinylglycine => S-Substituted L-cysteine + Glycine. R-S-Cysteinylglycine + H2O <=> S-Substituted L-cysteine + Glycine (R04951, EC 3.4.11.1, 3.4.11.2). Catalysed by leucyl aminopeptidase: Zymop_0030, Zymop_0456; aminopeptidase N: Zymop_0012.
* NADP+ => NADPH. Isocitrate + NADP+ <=> 2-Oxoglutarate + CO2 + NADPH + H+ (R00267, EC 1.1.1.42). Catalysed by isocitrate dehydrogenase: Zymop_0672.
* NADP+ => NADPH. beta-D-Glucose 6-phosphate + NADP+ <=> D-Glucono-1,5-lactone 6-phosphate + NADPH + H+ (R02736, EC 1.1.1.363, 1.1.1.49). Catalysed by glucose-6-phosphate 1-dehydrogenase: Zymop_0832.
* L-Ornithine => Putrescine. L-Ornithine <=> Putrescine + CO2 (R00670, EC 4.1.1.17). Catalysed by ornithine decarboxylase: Zymop_0258.

The pathway described above: Glutathione metabolism - Zymomonas mobilis subsp. pomaceae ATCC 29192
KEGG pathway zmp00480
Class: Metabolism > Metabolism of other amino acids

[Modules complete in this genome]
* Glutathione biosynthesis, glutamate => glutathione (M00118)
